One subsystem of Psychrobacter_sp__A1_bc48__testmultiplegenomes_RAST_fbamodel_SEED_model (TheMEMOLab/SalmonMicrobialGenomeAtlas_SMGA), a genome-scale metabolic model of Psychrobacter sp.: 114 reactions and 129 genes.
The model file names no subsystems; reactions are grouped by the subsystem or pathway that their identifiers have in BiGG, VMH, KEGG or MetaCyc, so a group may be only a fragment of its pathway.

reaction | equation | compartment | EC | gene rule | PMID
nitrite transport in via proton symport reversible | H+ [extracellular_0] + Nitrite [extracellular_0] <-> H+ [cytosol_0] + Nitrite [cytosol_0] | several | - | Psychrobacter_sp._A1_bc48__testmultiplegenomes.RAST.CDS.1885 | -
hydrogenase (ubiquinone-8: 2 protons) (periplasm) | 2 H+ [cytosol_0] + H2 [cytosol_0] + Ubiquinone-8 [cytosol_0] -> 2 H+ [extracellular_0] + Ubiquinol-8 [cytosol_0] | several | 1.18.99.1 | Psychrobacter_sp._A1_bc48__testmultiplegenomes.RAST.CDS.2438 | -
NAD(P) transhydrogenase (periplasm) | NADH [cytosol_0] + NADP [cytosol_0] + 2 H+ [extracellular_0] -> NAD [cytosol_0] + NADPH [cytosol_0] + 2 H+ [cytosol_0] | several | 1.6.1.1 | Psychrobacter_sp._A1_bc48__testmultiplegenomes.RAST.CDS.908 or Psychrobacter_sp._A1_bc48__testmultiplegenomes.RAST.CDS.909 or Psychrobacter_sp._A1_bc48__testmultiplegenomes.RAST.CDS.907 or Psychrobacter_sp._A1_bc48__testmultiplegenomes.RAST.CDS.1317 | -
Ammonia transport via diffusion | NH3 [extracellular_0] <-> NH3 [cytosol_0] | several | - | Psychrobacter_sp._A1_bc48__testmultiplegenomes.RAST.CDS.40 | -
phosphate transporting ATPase | H2O [cytosol_0] + ATP [cytosol_0] + Phosphate [extracellular_0] -> ADP [cytosol_0] + 2 Phosphate [cytosol_0] + H+ [cytosol_0] | several | 3.6.3.27, 3.A.1.7.-, 7.3.2.1 | Psychrobacter_sp._A1_bc48__testmultiplegenomes.RAST.CDS.332 or Psychrobacter_sp._A1_bc48__testmultiplegenomes.RAST.CDS.333 or Psychrobacter_sp._A1_bc48__testmultiplegenomes.RAST.CDS.335 or Psychrobacter_sp._A1_bc48__testmultiplegenomes.RAST.CDS.1775 or Psychrobacter_sp._A1_bc48__testmultiplegenomes.RAST.CDS.334 | -
NADH dehydrogenase (ubiquinone-8 & 3.5 protons) | NADH [cytosol_0] + 4.5 H+ [cytosol_0] + Ubiquinone-8 [cytosol_0] -> NAD [cytosol_0] + 3.5 H+ [extracellular_0] + Ubiquinol-8 [cytosol_0] | several | 1.6.5.3 | Psychrobacter_sp._A1_bc48__testmultiplegenomes.RAST.CDS.953 and Psychrobacter_sp._A1_bc48__testmultiplegenomes.RAST.CDS.942 and Psychrobacter_sp._A1_bc48__testmultiplegenomes.RAST.CDS.945 and Psychrobacter_sp._A1_bc48__testmultiplegenomes.RAST.CDS.944 and Psychrobacter_sp._A1_bc48__testmultiplegenomes.RAST.CDS.951 and Psychrobacter_sp._A1_bc48__testmultiplegenomes.RAST.CDS.950 and Psychrobacter_sp._A1_bc48__testmultiplegenomes.RAST.CDS.955 and Psychrobacter_sp._A1_bc48__testmultiplegenomes.RAST.CDS.946 and Psychrobacter_sp._A1_bc48__testmultiplegenomes.RAST.CDS.943 and Psychrobacter_sp._A1_bc48__testmultiplegenomes.RAST.CDS.947 and Psychrobacter_sp._A1_bc48__testmultiplegenomes.RAST.CDS.954 and Psychrobacter_sp._A1_bc48__testmultiplegenomes.RAST.CDS.944 and Psychrobacter_sp._A1_bc48__testmultiplegenomes.RAST.CDS.948 and Psychrobacter_sp._A1_bc48__testmultiplegenomes.RAST.CDS.952 | -
L-lactate reversible transport via proton symport | H+ [extracellular_0] + L-Lactate [extracellular_0] <-> H+ [cytosol_0] + L-Lactate [cytosol_0] | several | - | Psychrobacter_sp._A1_bc48__testmultiplegenomes.RAST.CDS.1820 | -
Inorganic phosphate transporter | Phosphate [cytosol_0] + H+ [cytosol_0] -> Phosphate [extracellular_0] + H+ [extracellular_0] | several | 2.A.20.-.- | Psychrobacter_sp._A1_bc48__testmultiplegenomes.RAST.CDS.1228 | -
Transport of a ketoglutarate extracellular | 2-Oxoglutarate [extracellular_0] + H+ [extracellular_0] <-> 2-Oxoglutarate [cytosol_0] + H+ [cytosol_0] | several | 2.A.1.6.- | Psychrobacter_sp._A1_bc48__testmultiplegenomes.RAST.CDS.2758 | -
nitrate transport in via proton symport | H+ [extracellular_0] + Nitrate [extracellular_0] -> H+ [cytosol_0] + Nitrate [cytosol_0] | several | - | Psychrobacter_sp._A1_bc48__testmultiplegenomes.RAST.CDS.1885 | -
Nitrate reductase (Menaquinol-8) (periplasm) | 2 H+ [cytosol_0] + Nitrate [cytosol_0] + Menaquinol 8 [cytosol_0] -> H2O [cytosol_0] + 2 H+ [extracellular_0] + Nitrite [cytosol_0] + Menaquinone 8 [cytosol_0] | several | - | (Psychrobacter_sp._A1_bc48__testmultiplegenomes.RAST.CDS.1884 and Psychrobacter_sp._A1_bc48__testmultiplegenomes.RAST.CDS.1881 and Psychrobacter_sp._A1_bc48__testmultiplegenomes.RAST.CDS.1883 and Psychrobacter_sp._A1_bc48__testmultiplegenomes.RAST.CDS.1882) or Psychrobacter_sp._A1_bc48__testmultiplegenomes.RAST.CDS.1893 or (Psychrobacter_sp._A1_bc48__testmultiplegenomes.RAST.CDS.1897 or Psychrobacter_sp._A1_bc48__testmultiplegenomes.RAST.CDS.1894) | -
Nitrate reductase (Ubiquinol-8) (periplasm) | 2 H+ [cytosol_0] + Nitrate [cytosol_0] + Ubiquinol-8 [cytosol_0] -> H2O [cytosol_0] + 2 H+ [extracellular_0] + Nitrite [cytosol_0] + Ubiquinone-8 [cytosol_0] | several | 1.7.99.4 | (Psychrobacter_sp._A1_bc48__testmultiplegenomes.RAST.CDS.1882 and Psychrobacter_sp._A1_bc48__testmultiplegenomes.RAST.CDS.1883 and Psychrobacter_sp._A1_bc48__testmultiplegenomes.RAST.CDS.1884 and Psychrobacter_sp._A1_bc48__testmultiplegenomes.RAST.CDS.1881) or Psychrobacter_sp._A1_bc48__testmultiplegenomes.RAST.CDS.1893 | -
Nitrate reductase cytochrome-c type (2 protons translocated) | 3 H+ [extracellular_0] + Nitrate [cytosol_0] + Cytochrome-C-red [cytosol_0] -> H2O [cytosol_0] + Nitrite [cytosol_0] + Cytochrome-C-ox [cytosol_0] | several | - | Psychrobacter_sp._A1_bc48__testmultiplegenomes.RAST.CDS.1883 or Psychrobacter_sp._A1_bc48__testmultiplegenomes.RAST.CDS.1898 or Psychrobacter_sp._A1_bc48__testmultiplegenomes.RAST.CDS.1882 or Psychrobacter_sp._A1_bc48__testmultiplegenomes.RAST.CDS.1881 or Psychrobacter_sp._A1_bc48__testmultiplegenomes.RAST.CDS.1884 or Psychrobacter_sp._A1_bc48__testmultiplegenomes.RAST.CDS.1893 or (Psychrobacter_sp._A1_bc48__testmultiplegenomes.RAST.CDS.1894 or Psychrobacter_sp._A1_bc48__testmultiplegenomes.RAST.CDS.1897) | -
sulfate transport in via proton symport | Sulfate [extracellular_0] + H+ [extracellular_0] <-> Sulfate [cytosol_0] + H+ [cytosol_0] | several | 2.A.53.-.- | Psychrobacter_sp._A1_bc48__testmultiplegenomes.RAST.CDS.36 or Psychrobacter_sp._A1_bc48__testmultiplegenomes.RAST.CDS.2830 | -
O2 transport via diffusion | O2 [extracellular_0] -> O2 [cytosol_0] | several | - | unknown gene | -
CO2 transporter via diffusion | CO2 [extracellular_0] <-> CO2 [cytosol_0] | several | - | unknown gene | -
Methane Transport | Methane [extracellular_0] <-> Methane [cytosol_0] | several | - | unknown gene | -
Proton sodium antiport | 2 H+ [cytosol_0] + Na+ [extracellular_0] <-> 2 H+ [extracellular_0] + Na+ [cytosol_0] | several | - | Psychrobacter_sp._A1_bc48__testmultiplegenomes.RAST.CDS.1118 or Psychrobacter_sp._A1_bc48__testmultiplegenomes.RAST.CDS.2300 or Psychrobacter_sp._A1_bc48__testmultiplegenomes.RAST.CDS.1442 or Psychrobacter_sp._A1_bc48__testmultiplegenomes.RAST.CDS.331 or Psychrobacter_sp._A1_bc48__testmultiplegenomes.RAST.CDS.2127 or Psychrobacter_sp._A1_bc48__testmultiplegenomes.RAST.CDS.2127 or Psychrobacter_sp._A1_bc48__testmultiplegenomes.RAST.CDS.91 or Psychrobacter_sp._A1_bc48__testmultiplegenomes.RAST.CDS.2887 or Psychrobacter_sp._A1_bc48__testmultiplegenomes.RAST.CDS.2872 or Psychrobacter_sp._A1_bc48__testmultiplegenomes.RAST.CDS.2874 or Psychrobacter_sp._A1_bc48__testmultiplegenomes.RAST.CDS.2871 or Psychrobacter_sp._A1_bc48__testmultiplegenomes.RAST.CDS.2873 or Psychrobacter_sp._A1_bc48__testmultiplegenomes.RAST.CDS.66 or Psychrobacter_sp._A1_bc48__testmultiplegenomes.RAST.CDS.434 | -
hydrogen transport via diffusion (extracellular to periplasm) | H2 [cytosol_0] <-> H2 [extracellular_0] | several | - | unknown gene | -
H2Ot5 | H2O [extracellular_0] <-> H2O [cytosol_0] | several | - | unknown gene | -
D glucose transport via PEP Pyr PTS | Phosphoenolpyruvate [cytosol_0] + D-Glucose [extracellular_0] -> Pyruvate [cytosol_0] + D-glucose-6-phosphate [cytosol_0] | several | - | unknown gene | -
L-methionine R-oxide transport via ABC system | H2O [cytosol_0] + ATP [cytosol_0] + L-methionine R-oxide [extracellular_0] -> ADP [cytosol_0] + Phosphate [cytosol_0] + H+ [cytosol_0] + L-methionine R-oxide [cytosol_0] | several | - | Psychrobacter_sp._A1_bc48__testmultiplegenomes.RAST.CDS.2868 and Psychrobacter_sp._A1_bc48__testmultiplegenomes.RAST.CDS.2867 | -
Lead (Pb+2) ABC transporter | H2O [cytosol_0] + ATP [cytosol_0] + Pb [cytosol_0] -> ADP [cytosol_0] + Phosphate [cytosol_0] + H+ [cytosol_0] + Pb [extracellular_0] | several | - | Psychrobacter_sp._A1_bc48__testmultiplegenomes.RAST.CDS.1044 or Psychrobacter_sp._A1_bc48__testmultiplegenomes.RAST.CDS.1011 or Psychrobacter_sp._A1_bc48__testmultiplegenomes.RAST.CDS.3136 or Psychrobacter_sp._A1_bc48__testmultiplegenomes.RAST.CDS.2588 | -
phosphate ABC transporter permease protein | PPi [cytosol_0] + H+ [cytosol_0] -> PPi [extracellular_0] + H+ [extracellular_0] | several | - | Psychrobacter_sp._A1_bc48__testmultiplegenomes.RAST.CDS.1228 | -
Cadmium translocating P type ATPase | H2O [cytosol_0] + ATP [cytosol_0] + Cd2+ [cytosol_0] -> ADP [cytosol_0] + Phosphate [cytosol_0] + H+ [cytosol_0] + Cd2+ [extracellular_0] | several | 3.6.3.3, 3.6.3.46, 3.A.3.-.- | Psychrobacter_sp._A1_bc48__testmultiplegenomes.RAST.CDS.3136 or Psychrobacter_sp._A1_bc48__testmultiplegenomes.RAST.CDS.2588 or Psychrobacter_sp._A1_bc48__testmultiplegenomes.RAST.CDS.1011 or Psychrobacter_sp._A1_bc48__testmultiplegenomes.RAST.CDS.1044 | -
cadminum transport out via antiport | H+ [extracellular_0] + K+ [extracellular_0] + Cd2+ [cytosol_0] <-> H+ [cytosol_0] + K+ [cytosol_0] + Cd2+ [extracellular_0] | several | - | Psychrobacter_sp._A1_bc48__testmultiplegenomes.RAST.CDS.3142 | -
Cob(1)alamin transport via ABC system (periplasm) | H2O [cytosol_0] + ATP [cytosol_0] + Cbl [extracellular_0] -> ADP [cytosol_0] + Phosphate [cytosol_0] + H+ [cytosol_0] + Cbl [cytosol_0] | several | 3.6.3.33 | Psychrobacter_sp._A1_bc48__testmultiplegenomes.RAST.CDS.1437 and Psychrobacter_sp._A1_bc48__testmultiplegenomes.RAST.CDS.1632 | -
Urea-ABC transport | H2O [cytosol_0] + ATP [cytosol_0] + Urea [extracellular_0] -> ADP [cytosol_0] + Phosphate [cytosol_0] + H+ [cytosol_0] + Urea [cytosol_0] | several | - | Psychrobacter_sp._A1_bc48__testmultiplegenomes.RAST.CDS.1902 or Psychrobacter_sp._A1_bc48__testmultiplegenomes.RAST.CDS.1900 or Psychrobacter_sp._A1_bc48__testmultiplegenomes.RAST.CDS.1903 or Psychrobacter_sp._A1_bc48__testmultiplegenomes.RAST.CDS.1904 or Psychrobacter_sp._A1_bc48__testmultiplegenomes.RAST.CDS.1901 | -
calcium transport in/out via proton antiporter | Ca2+ [cytosol_0] + H+ [extracellular_0] <-> Ca2+ [extracellular_0] + H+ [cytosol_0] | several | 2.A.19.-.- | Psychrobacter_sp._A1_bc48__testmultiplegenomes.RAST.CDS.467 | -
oligopeptide transporting ATPase | H2O [cytosol_0] + ATP [cytosol_0] + Cys-Gly [extracellular_0] -> ADP [cytosol_0] + Phosphate [cytosol_0] + H+ [cytosol_0] + Cys-Gly [cytosol_0] | several | 3.6.3.23, 3.A.1.5.- | Psychrobacter_sp._A1_bc48__testmultiplegenomes.RAST.CDS.2555 or Psychrobacter_sp._A1_bc48__testmultiplegenomes.RAST.CDS.2557 or Psychrobacter_sp._A1_bc48__testmultiplegenomes.RAST.CDS.2552 or Psychrobacter_sp._A1_bc48__testmultiplegenomes.RAST.CDS.2554 or Psychrobacter_sp._A1_bc48__testmultiplegenomes.RAST.CDS.2556 | -
transport of (r)-3-hydroxybutanoate [extraorganism-cytosol](passive) | (R)-3-Hydroxybutanoate [extracellular_0] <-> (R)-3-Hydroxybutanoate [cytosol_0] | several | - | Psychrobacter_sp._A1_bc48__testmultiplegenomes.RAST.CDS.1247 | -
nickel transport via ABC system | H2O [cytosol_0] + ATP [cytosol_0] + Ni2+ [extracellular_0] -> ADP [cytosol_0] + Phosphate [cytosol_0] + H+ [cytosol_0] + Ni2+ [cytosol_0] | several | 3.6.3.24, 7.2.2.i | Psychrobacter_sp._A1_bc48__testmultiplegenomes.RAST.CDS.1664 | -
NMN permease (periplasm) | Nicotinamide ribonucleotide [extracellular_0] <-> Nicotinamide ribonucleotide [cytosol_0] | several | - | Psychrobacter_sp._A1_bc48__testmultiplegenomes.RAST.CDS.1687 or Psychrobacter_sp._A1_bc48__testmultiplegenomes.RAST.CDS.2809 | -
nonpolar amino acid transporting ATPase | H2O [cytosol_0] + ATP [cytosol_0] + L-Methionine [extracellular_0] -> ADP [cytosol_0] + Phosphate [cytosol_0] + L-Methionine [cytosol_0] + H+ [cytosol_0] | several | 3.6.3.22 | (Psychrobacter_sp._A1_bc48__testmultiplegenomes.RAST.CDS.2868 and Psychrobacter_sp._A1_bc48__testmultiplegenomes.RAST.CDS.2867) or Psychrobacter_sp._A1_bc48__testmultiplegenomes.RAST.CDS.2866 | -
L-methionine reversible transport via proton symport | H+ [extracellular_0] + L-Methionine [extracellular_0] <-> L-Methionine [cytosol_0] + H+ [cytosol_0] | several | - | unknown gene | -
ATP phosphohydrolase polar amino acid importing | H2O [cytosol_0] + ATP [cytosol_0] + L-Histidine [extracellular_0] -> ADP [cytosol_0] + Phosphate [cytosol_0] + H+ [cytosol_0] + L-Histidine [cytosol_0] | several | 3.6.3.21 | Psychrobacter_sp._A1_bc48__testmultiplegenomes.RAST.CDS.642 or Psychrobacter_sp._A1_bc48__testmultiplegenomes.RAST.CDS.2111 or Psychrobacter_sp._A1_bc48__testmultiplegenomes.RAST.CDS.2111 or Psychrobacter_sp._A1_bc48__testmultiplegenomes.RAST.CDS.2110 | -
HISt2 | H+ [extracellular_0] + L-Histidine [extracellular_0] <-> H+ [cytosol_0] + L-Histidine [cytosol_0] | several | - | unknown gene | -
D methionine transport via ABC system | H2O [cytosol_0] + ATP [cytosol_0] + D-Methionine [extracellular_0] -> ADP [cytosol_0] + Phosphate [cytosol_0] + H+ [cytosol_0] + D-Methionine [cytosol_0] | several | 7.4.2.j | Psychrobacter_sp._A1_bc48__testmultiplegenomes.RAST.CDS.2868 and Psychrobacter_sp._A1_bc48__testmultiplegenomes.RAST.CDS.2867 | -
Aspartate-H+ symport | L-Aspartate [extracellular_0] + H+ [extracellular_0] <-> L-Aspartate [cytosol_0] + H+ [cytosol_0] | several | - | Psychrobacter_sp._A1_bc48__testmultiplegenomes.RAST.CDS.2885 or Psychrobacter_sp._A1_bc48__testmultiplegenomes.RAST.CDS.2883 | -
Gly-Cys ABC transporters | H2O [cytosol_0] + ATP [cytosol_0] + Gly-Cys [extracellular_0] -> ADP [cytosol_0] + Phosphate [cytosol_0] + H+ [cytosol_0] + Gly-Cys [cytosol_0] | several | 3.A.1.5.- | Psychrobacter_sp._A1_bc48__testmultiplegenomes.RAST.CDS.234 or Psychrobacter_sp._A1_bc48__testmultiplegenomes.RAST.CDS.235 | -
putrescine transport via ABC system | H2O [cytosol_0] + ATP [cytosol_0] + Putrescine [extracellular_0] -> ADP [cytosol_0] + Phosphate [cytosol_0] + H+ [cytosol_0] + Putrescine [cytosol_0] | several | 3.6.3.31 | Psychrobacter_sp._A1_bc48__testmultiplegenomes.RAST.CDS.540 or Psychrobacter_sp._A1_bc48__testmultiplegenomes.RAST.CDS.2941 or (Psychrobacter_sp._A1_bc48__testmultiplegenomes.RAST.CDS.1091 or Psychrobacter_sp._A1_bc48__testmultiplegenomes.RAST.CDS.542) or Psychrobacter_sp._A1_bc48__testmultiplegenomes.RAST.CDS.541 | -
Transport of putrescine extracellular | H+ [extracellular_0] + Putrescine [extracellular_0] <-> Putrescine [cytosol_0] + H+ [cytosol_0] | several | - | unknown gene | -
ATP phosphohydrolase vitamin B12 importing | H2O [cytosol_0] + ATP [cytosol_0] + Vitamin B12r [extracellular_0] -> ADP [cytosol_0] + Phosphate [cytosol_0] + H+ [cytosol_0] + Vitamin B12r [cytosol_0] | several | 3.6.3.33 | Psychrobacter_sp._A1_bc48__testmultiplegenomes.RAST.CDS.1437 | -
Heme transport via ABC system | H2O [cytosol_0] + ATP [cytosol_0] + Heme [extracellular_0] -> ADP [cytosol_0] + Phosphate [cytosol_0] + Heme [cytosol_0] + H+ [cytosol_0] | several | - | Psychrobacter_sp._A1_bc48__testmultiplegenomes.RAST.CDS.2873 or Psychrobacter_sp._A1_bc48__testmultiplegenomes.RAST.CDS.2872 or Psychrobacter_sp._A1_bc48__testmultiplegenomes.RAST.CDS.2874 or Psychrobacter_sp._A1_bc48__testmultiplegenomes.RAST.CDS.2871 | -
ATP phosphohydrolase polar amino acid importing | H2O [cytosol_0] + ATP [cytosol_0] + L-Aspartate [extracellular_0] -> ADP [cytosol_0] + Phosphate [cytosol_0] + L-Aspartate [cytosol_0] + H+ [cytosol_0] | several | 3.6.3.21 | Psychrobacter_sp._A1_bc48__testmultiplegenomes.RAST.CDS.657 or Psychrobacter_sp._A1_bc48__testmultiplegenomes.RAST.CDS.655 or Psychrobacter_sp._A1_bc48__testmultiplegenomes.RAST.CDS.656 or Psychrobacter_sp._A1_bc48__testmultiplegenomes.RAST.CDS.654 | -
K plus importing ATPase | H2O [cytosol_0] + ATP [cytosol_0] + K+ [extracellular_0] -> ADP [cytosol_0] + Phosphate [cytosol_0] + H+ [cytosol_0] + K+ [cytosol_0] | several | 3.6.3.10, 3.6.3.12, 7.2.2.d | Psychrobacter_sp._A1_bc48__testmultiplegenomes.RAST.CDS.1079 or Psychrobacter_sp._A1_bc48__testmultiplegenomes.RAST.CDS.1078 or Psychrobacter_sp._A1_bc48__testmultiplegenomes.RAST.CDS.1080 | -
Maltose-ABC transport | H2O [cytosol_0] + ATP [cytosol_0] + Maltose [extracellular_0] -> ADP [cytosol_0] + Phosphate [cytosol_0] + H+ [cytosol_0] + Maltose [cytosol_0] | several | 3.6.3.18, 3.6.3.19, 3.A.1.1.- | Psychrobacter_sp._A1_bc48__testmultiplegenomes.RAST.CDS.1089 | -
acetoacetate transport via proton symport | H+ [extracellular_0] + Acetoacetate [extracellular_0] <-> H+ [cytosol_0] + Acetoacetate [cytosol_0] | several | - | Psychrobacter_sp._A1_bc48__testmultiplegenomes.RAST.CDS.2182 | -
Butyrate transport via proton symport reversible | H+ [extracellular_0] + Butyrate [extracellular_0] <-> H+ [cytosol_0] + Butyrate [cytosol_0] | several | - | Psychrobacter_sp._A1_bc48__testmultiplegenomes.RAST.CDS.2182 | -
sulfate transporting ATPase | H2O [cytosol_0] + ATP [cytosol_0] + Sulfate [extracellular_0] -> ADP [cytosol_0] + Phosphate [cytosol_0] + Sulfate [cytosol_0] + H+ [cytosol_0] | several | 3.6.3.25 | (Psychrobacter_sp._A1_bc48__testmultiplegenomes.RAST.CDS.1714 or Psychrobacter_sp._A1_bc48__testmultiplegenomes.RAST.CDS.1715) and Psychrobacter_sp._A1_bc48__testmultiplegenomes.RAST.CDS.1717 and Psychrobacter_sp._A1_bc48__testmultiplegenomes.RAST.CDS.1716 and Psychrobacter_sp._A1_bc48__testmultiplegenomes.RAST.CDS.1718 | -
ATP phosphohydrolase ferric ion transporting | H2O [cytosol_0] + ATP [cytosol_0] + fe3 [extracellular_0] -> ADP [cytosol_0] + Phosphate [cytosol_0] + H+ [cytosol_0] + fe3 [cytosol_0] | several | 3.6.3.30, 7.2.2.e | unknown gene | -
Glycine betaine transport via proton symport reversible | H+ [extracellular_0] + BET [extracellular_0] <-> H+ [cytosol_0] + BET [cytosol_0] | several | 2.A.1.6.- | Psychrobacter_sp._A1_bc48__testmultiplegenomes.RAST.CDS.2274 | -
cobalt (Co+2) transport via diffusion (extracellular to periplasm) | Co2+ [cytosol_0] <-> Co2+ [extracellular_0] | several | - | Psychrobacter_sp._A1_bc48__testmultiplegenomes.RAST.CDS.2530 | -
L-methionine S-oxide transport via ABC system | H2O [cytosol_0] + ATP [cytosol_0] + L-Methionine S-oxide [extracellular_0] -> ADP [cytosol_0] + Phosphate [cytosol_0] + H+ [cytosol_0] + L-Methionine S-oxide [cytosol_0] | several | - | Psychrobacter_sp._A1_bc48__testmultiplegenomes.RAST.CDS.2867 and Psychrobacter_sp._A1_bc48__testmultiplegenomes.RAST.CDS.2868 | -
Mercury (Hg+2) ABC transporter (periplasm) | H2O [cytosol_0] + ATP [cytosol_0] + Hg2+ [cytosol_0] -> ADP [cytosol_0] + Phosphate [cytosol_0] + H+ [cytosol_0] + Hg2+ [extracellular_0] | several | - | Psychrobacter_sp._A1_bc48__testmultiplegenomes.RAST.CDS.2588 or Psychrobacter_sp._A1_bc48__testmultiplegenomes.RAST.CDS.3136 or Psychrobacter_sp._A1_bc48__testmultiplegenomes.RAST.CDS.1011 or Psychrobacter_sp._A1_bc48__testmultiplegenomes.RAST.CDS.1044 | -
thiosulfate transport via ABC system | H2O [cytosol_0] + ATP [cytosol_0] + H2S2O3 [extracellular_0] -> ADP [cytosol_0] + Phosphate [cytosol_0] + H+ [cytosol_0] + H2S2O3 [cytosol_0] | several | 3.6.3.25, 7.3.2.d | Psychrobacter_sp._A1_bc48__testmultiplegenomes.RAST.CDS.1718 or (Psychrobacter_sp._A1_bc48__testmultiplegenomes.RAST.CDS.1714 or Psychrobacter_sp._A1_bc48__testmultiplegenomes.RAST.CDS.1715) | -
potassium transport out via proton antiport | H+ [extracellular_0] + K+ [cytosol_0] <-> H+ [cytosol_0] + K+ [extracellular_0] | several | 2.A.37.-.- | Psychrobacter_sp._A1_bc48__testmultiplegenomes.RAST.CDS.759 | -
Vitamin ABC transport | H2O [cytosol_0] + ATP [cytosol_0] + Vitamin B12 [extracellular_0] -> ADP [cytosol_0] + Phosphate [cytosol_0] + H+ [cytosol_0] + Vitamin B12 [cytosol_0] | several | - | Psychrobacter_sp._A1_bc48__testmultiplegenomes.RAST.CDS.1437 | -
choline transport via proton symport (periplasm) | H+ [extracellular_0] + Choline [extracellular_0] <-> H+ [cytosol_0] + Choline [cytosol_0] | several | - | Psychrobacter_sp._A1_bc48__testmultiplegenomes.RAST.CDS.2213 or Psychrobacter_sp._A1_bc48__testmultiplegenomes.RAST.CDS.2212 or Psychrobacter_sp._A1_bc48__testmultiplegenomes.RAST.CDS.2538 or Psychrobacter_sp._A1_bc48__testmultiplegenomes.RAST.CDS.2123 | -
Uracil permease | H+ [extracellular_0] + Uracil [extracellular_0] <-> H+ [cytosol_0] + Uracil [cytosol_0] | several | 2.A.40.-.- | Psychrobacter_sp._A1_bc48__testmultiplegenomes.RAST.CDS.1069 or Psychrobacter_sp._A1_bc48__testmultiplegenomes.RAST.CDS.1973 | -
ATP phosphohydrolase polar amino acid importing | H2O [cytosol_0] + ATP [cytosol_0] + L-Glutamine [extracellular_0] -> ADP [cytosol_0] + Phosphate [cytosol_0] + L-Glutamine [cytosol_0] + H+ [cytosol_0] | several | 3.6.3.21, 7.4.2.1 | Psychrobacter_sp._A1_bc48__testmultiplegenomes.RAST.CDS.1764 | -
L-glutamine reversible transport via proton symport | H+ [extracellular_0] + L-Glutamine [extracellular_0] <-> L-Glutamine [cytosol_0] + H+ [cytosol_0] | several | - | unknown gene | -
Methanol diffusion | Methanol [extracellular_0] <-> Methanol [cytosol_0] | several | - | unknown gene | -
Potassium uptake | K+ [extracellular_0] -> K+ [cytosol_0] | several | 1.A.1.-.- | Psychrobacter_sp._A1_bc48__testmultiplegenomes.RAST.CDS.545 or Psychrobacter_sp._A1_bc48__testmultiplegenomes.RAST.CDS.1633 or Psychrobacter_sp._A1_bc48__testmultiplegenomes.RAST.CDS.128 or Psychrobacter_sp._A1_bc48__testmultiplegenomes.RAST.CDS.1511 | -
thymine transport in/out via proton symport | H+ [extracellular_0] + Thymine [extracellular_0] <-> H+ [cytosol_0] + Thymine [cytosol_0] | several | - | Psychrobacter_sp._A1_bc48__testmultiplegenomes.RAST.CDS.1973 or Psychrobacter_sp._A1_bc48__testmultiplegenomes.RAST.CDS.1069 | -
L-cystine transport via ABC system | H2O [cytosol_0] + ATP [cytosol_0] + L-Cystine [extracellular_0] <-> ADP [cytosol_0] + Phosphate [cytosol_0] + H+ [cytosol_0] + L-Cystine [cytosol_0] | several | 3.A.1.3.- | Psychrobacter_sp._A1_bc48__testmultiplegenomes.RAST.CDS.2644 or Psychrobacter_sp._A1_bc48__testmultiplegenomes.RAST.CDS.2645 or Psychrobacter_sp._A1_bc48__testmultiplegenomes.RAST.CDS.2646 | -
Adenosylcobalamin transport via ABC system (periplasm) | H2O [cytosol_0] + ATP [cytosol_0] + Calomide [extracellular_0] -> ADP [cytosol_0] + Phosphate [cytosol_0] + H+ [cytosol_0] + Calomide [cytosol_0] | several | 3.6.3.33 | Psychrobacter_sp._A1_bc48__testmultiplegenomes.RAST.CDS.1437 | -
D-alanyl-D-alanine (DalaDala) transport via ABC system (periplasm) | H2O [cytosol_0] + ATP [cytosol_0] + Ala-Ala [extracellular_0] -> ADP [cytosol_0] + Phosphate [cytosol_0] + H+ [cytosol_0] + Ala-Ala [cytosol_0] | several | 3.6.3.23 | Psychrobacter_sp._A1_bc48__testmultiplegenomes.RAST.CDS.2555 or Psychrobacter_sp._A1_bc48__testmultiplegenomes.RAST.CDS.2557 or Psychrobacter_sp._A1_bc48__testmultiplegenomes.RAST.CDS.2552 or Psychrobacter_sp._A1_bc48__testmultiplegenomes.RAST.CDS.2554 or Psychrobacter_sp._A1_bc48__testmultiplegenomes.RAST.CDS.2556 | -
ARGt2 | L-Arginine [extracellular_0] + H+ [extracellular_0] <-> H+ [cytosol_0] + L-Arginine [cytosol_0] | several | - | unknown gene | -
arginine/ornithine antiporter (periplasm) | L-Arginine [extracellular_0] + Ornithine [cytosol_0] <-> L-Arginine [cytosol_0] + Ornithine [extracellular_0] | several | - | Psychrobacter_sp._A1_bc48__testmultiplegenomes.RAST.CDS.423 or Psychrobacter_sp._A1_bc48__testmultiplegenomes.RAST.CDS.1473 | -
ornithine transport via ABC system | H2O [cytosol_0] + ATP [cytosol_0] + Ornithine [extracellular_0] -> ADP [cytosol_0] + Phosphate [cytosol_0] + Ornithine [cytosol_0] + H+ [cytosol_0] | several | 3.6.3.21 | Psychrobacter_sp._A1_bc48__testmultiplegenomes.RAST.CDS.642 | -
Biotin uptake | BIOT [extracellular_0] + H+ [extracellular_0] <-> H+ [cytosol_0] + BIOT [cytosol_0] | several | - | unknown gene | -
Pyridoxal transport | Pyridoxal [extracellular_0] <-> Pyridoxal [cytosol_0] | several | - | unknown gene | -
folate transport via proton simport | H+ [extracellular_0] + Folate [extracellular_0] <-> H+ [cytosol_0] + Folate [cytosol_0] | several | - | unknown gene | -
L-asparagine transport in via proton symport | L-Asparagine [extracellular_0] + H+ [extracellular_0] <-> H+ [cytosol_0] + L-Asparagine [cytosol_0] | several | - | unknown gene | -
Branched chain amino acid:H+ symporter (Leucine) | H+ [extracellular_0] + L-Leucine [extracellular_0] <-> H+ [cytosol_0] + L-Leucine [cytosol_0] | several | - | unknown gene | -
PHEt6 | H+ [extracellular_0] + L-Phenylalanine [extracellular_0] <-> L-Phenylalanine [cytosol_0] + H+ [cytosol_0] | several | 2.A.3.1.- | unknown gene | -
riboflavin transport in via proton symport | H+ [extracellular_0] + Riboflavin [extracellular_0] <-> H+ [cytosol_0] + Riboflavin [cytosol_0] | several | - | unknown gene | -
Thiamine transporter | H+ [extracellular_0] + Thiamin [extracellular_0] <-> H+ [cytosol_0] + Thiamin [cytosol_0] | several | - | unknown gene | -
L-valine transport in via proton symport | H+ [extracellular_0] + L-Valine [extracellular_0] <-> H+ [cytosol_0] + L-Valine [cytosol_0] | several | - | unknown gene | -
S adenosylmethionine permease SAM3 | S-Adenosyl-L-methionine [extracellular_0] + H+ [extracellular_0] <-> H+ [cytosol_0] + S-Adenosyl-L-methionine [cytosol_0] | several | - | unknown gene | -
L-cysteine reversible transport via proton symport | L-Cysteine [extracellular_0] + H+ [extracellular_0] <-> L-Cysteine [cytosol_0] + H+ [cytosol_0] | several | - | unknown gene | -
TYRt6 | H+ [extracellular_0] + L-Tyrosine [extracellular_0] <-> L-Tyrosine [cytosol_0] + H+ [cytosol_0] | several | 2.A.3.1.- | unknown gene | -
glycine transport in/out via proton symport | H+ [extracellular_0] + Glycine [extracellular_0] <-> Glycine [cytosol_0] + H+ [cytosol_0] | several | 2.A.3.1.- | unknown gene | -
L-tryptophan transport in via proton symport | L-Tryptophan [extracellular_0] + H+ [extracellular_0] <-> H+ [cytosol_0] + L-Tryptophan [cytosol_0] | several | 2.A.3.1.- | unknown gene | -
Branched chain amino acid:H+ symporter (Isoleucine) | L-Isoleucine [extracellular_0] + H+ [extracellular_0] <-> H+ [cytosol_0] + L-Isoleucine [cytosol_0] | several | - | unknown gene | -
Nicotinate transport Plasma membrane | Niacin [extracellular_0] <-> Niacin [cytosol_0] | several | - | unknown gene | -
L-alanine transport in via proton symport | L-Alanine [extracellular_0] + H+ [extracellular_0] <-> H+ [cytosol_0] + L-Alanine [cytosol_0] | several | - | unknown gene | -
THRt2 | L-Threonine [extracellular_0] + H+ [extracellular_0] <-> L-Threonine [cytosol_0] + H+ [cytosol_0] | several | - | unknown gene | -
SERt2 | L-Serine [extracellular_0] + H+ [extracellular_0] <-> H+ [cytosol_0] + L-Serine [cytosol_0] | several | 2.A.42.-.- | unknown gene | -
Tetradecanoate transport via proton symport | Myristic acid [extracellular_0] + H+ [extracellular_0] -> H+ [cytosol_0] + Myristic acid [cytosol_0] | several | - | unknown gene | -
manganese transport in via proton symport | Mn2+ [extracellular_0] + H+ [extracellular_0] -> H+ [cytosol_0] + Mn2+ [cytosol_0] | several | 2.A.55.-.- | unknown gene | -
Chlorideproton antiport | H+ [cytosol_0] + 2 Cl- [extracellular_0] -> 2 Cl- [cytosol_0] + H+ [extracellular_0] | several | - | unknown gene | -
Copper transporting ATPase | H2O [cytosol_0] + ATP [cytosol_0] + Cu2+ [cytosol_0] -> ADP [cytosol_0] + Phosphate [cytosol_0] + Cu2+ [extracellular_0] + H+ [cytosol_0] | several | 3.6.3.-, 3.6.3.4, 3.A.3.-.- | Psychrobacter_sp._A1_bc48__testmultiplegenomes.RAST.CDS.1011 or Psychrobacter_sp._A1_bc48__testmultiplegenomes.RAST.CDS.3136 or Psychrobacter_sp._A1_bc48__testmultiplegenomes.RAST.CDS.2588 or Psychrobacter_sp._A1_bc48__testmultiplegenomes.RAST.CDS.1044 or Psychrobacter_sp._A1_bc48__testmultiplegenomes.RAST.CDS.2385 | -
Copper transport via ABC system | H2O [cytosol_0] + ATP [cytosol_0] + Cu2+ [extracellular_0] -> ADP [cytosol_0] + Phosphate [cytosol_0] + Cu2+ [cytosol_0] + H+ [cytosol_0] | several | - | Psychrobacter_sp._A1_bc48__testmultiplegenomes.RAST.CDS.2588 or Psychrobacter_sp._A1_bc48__testmultiplegenomes.RAST.CDS.3136 or Psychrobacter_sp._A1_bc48__testmultiplegenomes.RAST.CDS.1011 or Psychrobacter_sp._A1_bc48__testmultiplegenomes.RAST.CDS.1044 or Psychrobacter_sp._A1_bc48__testmultiplegenomes.RAST.CDS.2385 | -
Na plus Proline L symporter | L-Proline [extracellular_0] + Na+ [extracellular_0] <-> L-Proline [cytosol_0] + Na+ [cytosol_0] | several | - | Psychrobacter_sp._A1_bc48__testmultiplegenomes.RAST.CDS.1270 | -
L-proline transport via diffusion (extracellular to periplasm) | L-Proline [cytosol_0] -> L-Proline [extracellular_0] | several | - | Psychrobacter_sp._A1_bc48__testmultiplegenomes.RAST.CDS.2274 | -
nonpolar amino acid transporting ATPase | H2O [cytosol_0] + ATP [cytosol_0] + L-Proline [extracellular_0] -> ADP [cytosol_0] + Phosphate [cytosol_0] + H+ [cytosol_0] + L-Proline [cytosol_0] | several | 3.6.3.22 | Psychrobacter_sp._A1_bc48__testmultiplegenomes.RAST.CDS.2111 or Psychrobacter_sp._A1_bc48__testmultiplegenomes.RAST.CDS.2111 or Psychrobacter_sp._A1_bc48__testmultiplegenomes.RAST.CDS.2110 | -
L-proline transport in via proton symport | H+ [cytosol_0] + L-Proline [cytosol_0] -> H+ [extracellular_0] + L-Proline [extracellular_0] | several | - | Psychrobacter_sp._A1_bc48__testmultiplegenomes.RAST.CDS.2274 | -
Na plus glutamate symport | L-Glutamate [extracellular_0] + Na+ [extracellular_0] <-> L-Glutamate [cytosol_0] + Na+ [cytosol_0] | several | - | Psychrobacter_sp._A1_bc48__testmultiplegenomes.RAST.CDS.634 or Psychrobacter_sp._A1_bc48__testmultiplegenomes.RAST.CDS.2885 or Psychrobacter_sp._A1_bc48__testmultiplegenomes.RAST.CDS.2883 | -
GLUt2 | L-Glutamate [cytosol_0] + H+ [cytosol_0] -> L-Glutamate [extracellular_0] + H+ [extracellular_0] | several | - | Psychrobacter_sp._A1_bc48__testmultiplegenomes.RAST.CDS.2883 or Psychrobacter_sp._A1_bc48__testmultiplegenomes.RAST.CDS.2885 | -
ATP phosphohydrolase polar amino acid importing | H2O [cytosol_0] + ATP [cytosol_0] + L-Glutamate [extracellular_0] -> ADP [cytosol_0] + Phosphate [cytosol_0] + L-Glutamate [cytosol_0] + H+ [cytosol_0] | several | 3.6.3.21 | Psychrobacter_sp._A1_bc48__testmultiplegenomes.RAST.CDS.657 or Psychrobacter_sp._A1_bc48__testmultiplegenomes.RAST.CDS.655 or Psychrobacter_sp._A1_bc48__testmultiplegenomes.RAST.CDS.656 or Psychrobacter_sp._A1_bc48__testmultiplegenomes.RAST.CDS.654 | -
zinc transport via ABC system | H2O [cytosol_0] + ATP [cytosol_0] + Zn2+ [extracellular_0] -> ADP [cytosol_0] + Phosphate [cytosol_0] + Zn2+ [cytosol_0] + H+ [cytosol_0] | several | 3.A.1.15.-, 7.2.2.s | Psychrobacter_sp._A1_bc48__testmultiplegenomes.RAST.CDS.26 or Psychrobacter_sp._A1_bc48__testmultiplegenomes.RAST.CDS.29 or Psychrobacter_sp._A1_bc48__testmultiplegenomes.RAST.CDS.28 | -
ZN2t4 | Zn2+ [cytosol_0] + H+ [extracellular_0] + K+ [extracellular_0] <-> Zn2+ [extracellular_0] + H+ [cytosol_0] + K+ [cytosol_0] | several | - | Psychrobacter_sp._A1_bc48__testmultiplegenomes.RAST.CDS.3142 | -
spermidine transport via ABC system | H2O [cytosol_0] + ATP [cytosol_0] + Spermidine [extracellular_0] -> ADP [cytosol_0] + Phosphate [cytosol_0] + H+ [cytosol_0] + Spermidine [cytosol_0] | several | 3.6.3.31 | Psychrobacter_sp._A1_bc48__testmultiplegenomes.RAST.CDS.540 or Psychrobacter_sp._A1_bc48__testmultiplegenomes.RAST.CDS.2941 or (Psychrobacter_sp._A1_bc48__testmultiplegenomes.RAST.CDS.542 or Psychrobacter_sp._A1_bc48__testmultiplegenomes.RAST.CDS.1091) or Psychrobacter_sp._A1_bc48__testmultiplegenomes.RAST.CDS.541 | -
spermidine transport in via proton antiport | Spermidine [cytosol_0] + H+ [extracellular_0] <-> H+ [cytosol_0] + Spermidine [extracellular_0] | several | - | unknown gene | -
Pantothenate sodium symporter (periplasm) | PAN [extracellular_0] + Na+ [extracellular_0] <-> PAN [cytosol_0] + Na+ [cytosol_0] | several | - | Psychrobacter_sp._A1_bc48__testmultiplegenomes.RAST.CDS.1098 | -
Pantothenate reversible transport via proton symport | PAN [cytosol_0] + H+ [cytosol_0] -> H+ [extracellular_0] + PAN [extracellular_0] | several | - | unknown gene | -
ATP phosphohydrolase polar amino acid importing | H2O [cytosol_0] + ATP [cytosol_0] + L-Lysine [extracellular_0] -> ADP [cytosol_0] + Phosphate [cytosol_0] + L-Lysine [cytosol_0] + H+ [cytosol_0] | several | 3.6.3.21 | Psychrobacter_sp._A1_bc48__testmultiplegenomes.RAST.CDS.642 | -
L lysine transport out via proton antiport reversible | L-Lysine [cytosol_0] + H+ [extracellular_0] <-> L-Lysine [extracellular_0] + H+ [cytosol_0] | several | - | Psychrobacter_sp._A1_bc48__testmultiplegenomes.RAST.CDS.75 | -
Mg2 plus importing ATPase | H2O [cytosol_0] + ATP [cytosol_0] + Mg [extracellular_0] -> ADP [cytosol_0] + Phosphate [cytosol_0] + H+ [cytosol_0] + Mg [cytosol_0] | several | 3.6.3.2, 7.2.2.m | unknown gene | -
magnesium transport in/out via permease (no H+) | Mg [cytosol_0] <-> Mg [extracellular_0] | several | 1.A.35.-.- | Psychrobacter_sp._A1_bc48__testmultiplegenomes.RAST.CDS.2530 | -
Na+/malate symporter | L-Malate [extracellular_0] + Na+ [extracellular_0] <-> L-Malate [cytosol_0] + Na+ [cytosol_0] | several | - | Psychrobacter_sp._A1_bc48__testmultiplegenomes.RAST.CDS.2758 | -
Maltose permease MAL31 | H+ [cytosol_0] + L-Malate [cytosol_0] -> H+ [extracellular_0] + L-Malate [extracellular_0] | several | 2.A.56.-.- | Psychrobacter_sp._A1_bc48__testmultiplegenomes.RAST.CDS.2758 | -

Subsystem: Transport